AGORA2 Bacteroides sp 2 1 22: Glutamate metabolism
Organism: Bacteroides sp 2 1 22
10 reactions and 13 genes.

1. glutamate racemase (GLUR), EC 5.1.1.3
   D-Glutamate ⇌ L-glutamate  (cytosol)
   Genes: 469588.3.1078.peg

2. L-Alanine Transaminase (ALATA_L), EC 2.6.1.2
   2-Oxoglutarate + L-alanine ⇌ L-glutamate + Pyruvate  (cytosol)
   Genes: 469588.3.3935.peg

3. Glutamine Synthetase (GLNS), EC 6.3.1.2
   ATP + L-glutamate + Ammonium → ADP + L-glutamine + H+ + phosphate  (cytosol)
   Genes: 469588.3.1819_19.peg or 469588.3.2071_18.peg or 469588.3.3602_19.peg

4. glutaminase (GLUN), EC 1.4.1.13, 1.4.7.1, 3.5.1.2, 3.5.1.38, 4.3.3.6, 6.3.4.2, 6.3.5.2, 6.3.5.4, 6.3.5.5
   L-glutamine + H2O → L-glutamate + Ammonium  (cytosol)
   Genes: 469588.3.4062.peg

5. Glutamate Decarboxylase (GLUDC), EC 4.1.1.15
   L-glutamate + H+ → 4-Aminobutanoate + CO2  (cytosol)
   Genes: 469588.3.peg.4063

6. glutamate dehydrogenase (NAD) (GLUDxi), EC 1.4.1.4
   L-glutamate + H2O + NAD+ → 2-Oxoglutarate + H+ + NADH + Ammonium  (cytosol)
   Genes: 469588.3.1664_6.peg or 469588.3.1672_6_8.peg

7. glutamate dehydrogenase (NADP) (GLUDy), EC 1.4.1.4
   L-glutamate + H2O + NADP+ ⇌ 2-Oxoglutarate + H+ + NADPH + Ammonium  (cytosol)
   Genes: 469588.3.1672_6_8.peg

8. L-Glutamate:NADP+ oxidoreductase (transaminating) (GLUOX), EC 1.4.1.13
   2 L-glutamate + NADP+ ⇌ 2-Oxoglutarate + L-glutamine + H+ + NADPH  (cytosol)
   Genes: 469588.3.peg.1828 and 469588.3.peg.1829

9. glutamate synthase (NADH2) (GLUSx), EC 1.4.1.13
   2-Oxoglutarate + L-glutamine + H+ + NADH → 2 L-glutamate + NAD+  (cytosol)
   Genes: 469588.3.1828_2.peg or 469588.3.1829_1.peg

10. glutamate synthase (NADPH) (GLUSy), EC 1.4.1.13
   2-Oxoglutarate + L-glutamine + H+ + NADPH → 2 L-glutamate + NADP+  (cytosol)
   Genes: 469588.3.peg.1828 and 469588.3.peg.1829